Taurine and hypotaurine metabolism - Brucella melitensis M5-90
KEGG pathway bmg00430
Organism: Brucella melitensis M5-90 (Prokaryotes > Bacteria > Alphaproteobacteria > Brucella)
Projected from a reference pathway through KEGG orthologs, so not all of it need apply to this organism.
Class: Metabolism > Metabolism of other amino acids

[Reactions]
- Acetyl phosphate <=> Acetate. ATP + Acetate <=> ADP + Acetyl phosphate (R00315, EC 2.7.2.1). Catalysed by acetate kinase: ackA (BM590_B0356).
- L-Cysteate => Taurine. L-Cysteate <=> Taurine + CO2 (R01682, EC 4.1.1.15). Catalysed by glutamate decarboxylase: gadB (BM590_B0326).
- L-Glutamate => 2-Oxoglutarate. L-Glutamate + NAD+ + H2O <=> 2-Oxoglutarate + Ammonia + NADH + H+ (R00243, EC 1.4.1.2). Catalysed by glutamate dehydrogenase: BM590_A1811.
- 3-Sulfino-L-alanine => Hypotaurine. 3-Sulfino-L-alanine <=> Hypotaurine + CO2 (R02466, EC 4.1.1.15). Catalysed by glutamate decarboxylase: gadB.
